iCN718 strain model 470.3357: Tryptophan metabolism
Organism: Acinetobacter baumannii strain 470.3357
11 reactions and 18 genes.

- ATP C10H12N5O13P3 + TRNA(Trp) + L-Tryptophan → AMP C10H12N5O7P + Diphosphate + L-Tryptophanyl-tRNA(Trp) in the cytosol. Tryptophanyl-tRNA synthetase (EC 6.1.1.2), encoded by ABAYE0788.
- H2O + Indole 3 acetamide C10H10N2O ⇌ Indole 3 acetate C10H8NO2 + Ammonium in the cytosol. Amidase (EC 3.5.1.4), encoded by ABAYE1700 or ABAYE2422.
- L Formylkynurenine C11H12N2O4 + H2O ⇌ L-Alanine + H+ + N-Formylanthranilate in the cytosol. L-Formylkynurenine hydrolase (EC 3.7.1.3), encoded by ABAYE1599.
- L Kynurenine C10H12N2O3 + H2O ⇌ L-Alanine + Anthranilate + H+ in the cytosol. Kynureninase (EC 3.7.1.3), encoded by ABAYE1599.
- H2O + 3 Hydroxy L kynurenine C10H12N2O4 ⇌ 3 Hydroxyanthranilate C7H7NO3 + L-Alanine in the cytosol. 3 Hydroxy L kynurenine hydrolase (EC 3.7.1.3), encoded by ABAYE1599.
- 2 3 Hydroxyanthranilate C7H7NO3 + 2 O2 → Cinnavalinante + 2 Hydrogen peroxide in the cytosol. CTLSE, encoded by ABAYE2270 or ABAYE2342 or ABAYE3366.
- H+ + Indolepyruvate C11H8NO3 ⇌ CO2 + Indole 3 acetaldehyde C10H9NO in the cytosol. Indole 3 pyruvate decarboxylase (EC 4.1.1.43, 4.1.1.74), encoded by ABAYE1030.
- H2O + Indole 3 acetaldehyde C10H9NO + NAD+ → 2 H+ + Indole 3 acetate C10H8NO2 + NADH in the cytosol. Aldehyde dehydrogenase (indole-3-acetaldehyde, NAD) (EC 1.2.1.3), encoded by ABAYE1028 or ABAYE1460 or ABAYE2333 or ABAYE2837.
- H2O + Indole 3 acetaldehyde C10H9NO + NADP+ → 2 H+ + Indole 3 acetate C10H8NO2 + NADPH in the cytosol. Aldehyde dehydrogenase  indole 3 acetaldehyde  NADP (EC 1.2.1.5), encoded by ABAYE1028 or ABAYE1460 or ABAYE2333 or ABAYE2837.
- 2 Oxoadipate + CoA + NAD+ → CO2 + Glutaryl-CoA mitochondria + NADH in the cytosol. ODH2E, encoded by ABAYE0780.
- 5-Methyltetrahydrofolate + 3-(2-Aminoethyl)-1H-indol-5-ol ⇌ 5-Formyltetrahydrofolate + H2O + 5-MeOT in the cytosol. MTFF, encoded by ABAYE0624 or ABAYE2481 or ABAYE2566 or ABAYE2771 or ABAYE2871.

Genes: ABAYE0788, ABAYE1028, ABAYE1460, ABAYE2333, ABAYE2837, ABAYE1700, ABAYE2422, ABAYE1599, ABAYE1030, ABAYE2270, ABAYE2342, ABAYE3366, ABAYE0780, ABAYE0624, ABAYE2481, ABAYE2566, ABAYE2771, ABAYE2871